Primary bile acid biosynthesis in Corynebacterium sputi DSM 45148
Subsystem of 1111729.3 (emmamglass/ProbioticsAndWomensHealth), a genome-scale metabolic model of Corynebacterium sputi DSM 45148. It holds 6 reactions and 2 genes.
The model file names no subsystems; reactions are grouped by the subsystem or pathway that their identifiers have in BiGG, VMH, KEGG or MetaCyc, so a group may be only a fragment of its pathway.
The model names genes by KEGG entries, such as ops:A8A54_06885. These are probably homologs, not this organism's own genes.

1. Glycochenodeoxycholate amidohydrolase, EC 3.5.1.24
   Glycochenodeoxycholate + H2O ⇌ Chenodiol + Glycine  (cytosol)
   Genes: ops:A8A54_06885

2. Glycocholate amidohydrolase, EC 3.5.1.24
   Glycocholate + H2O ⇌ Cholate + Glycine  (cytosol)
   Genes: ops:A8A54_06885

3. Taurocholate amidohydrolase, EC 3.5.1.24
   Taurocholate + H2O ⇌ Taurine + Cholate  (cytosol)
   Genes: ops:A8A54_06885

4. chenodeoxycholoyltaurine amidohydrolase, EC 3.5.1.24, 3.5.1.74
   Taurochenodeoxycholate + H2O ⇌ Taurine + Chenodiol  (cytosol)
   Genes: ops:A8A54_06885

5. 3alpha,7alpha-dihydroxy-5beta-cholestanoyl-CoA 25-epimerase, EC 5.1.99.4
   (25R)-3alpha,7alpha-Dihydroxy-5beta-cholestanoyl-CoA ⇌ (25S)-3alpha,7alpha-Dihydroxy-5beta-cholestanoyl-CoA  (cytosol)
   Genes: cxe:FOB82_06640

6. 3alpha,7alpha,12alpha-trihydroxy-5beta-cholestan-26-oyl-CoA25-epimerase, EC 5.1.99.4
   (25R)-3alpha,7alpha,12alpha-Trihydroxy-5beta-cholestan-26-oyl-CoA ⇌ (25S)-3alpha,7alpha,12alpha-Trihydroxy-5beta-cholestan-26-oyl-CoA  (cytosol)
   Genes: cxe:FOB82_06640

Genes: ops:A8A54_06885, cxe:FOB82_06640